Benzoate degradation in Clostridium botulinum (strain 657 / Type Ba4)
Subsystem of Path2Models BMID000000140868, a genome-scale metabolic model of Clostridium botulinum (strain 657 / Type Ba4). It holds 11 reactions and 13 genes.
The model assigns no subsystems; reactions are grouped by the KEGG pathway of their KEGG reaction, so a group may be only a fragment of its pathway. Arrows are two-way because the pipeline did not curate directions.

reaction | equation | compartment | EC | gene rule | PMID
Acetyl-CoA:acetyl-CoA C-acetyltransferase | CoA + acetoacetyl-CoA(4-) <=> 2 acetyl-CoA(4-) | intracellular | 2.3.1.16, 2.3.1.9 | CLJ_B3472 | -
acetaldehyde:NAD+ oxidoreductase (CoA-acetylating) | H(+) + NADH(2-) + acetyl-CoA(4-) <=> CoA + acetaldehyde + NAD(+) | intracellular | 1.2.1.10 | CLJ_B0401 or CLJ_B2312 or MetaCyc_GCP3_1128_MONOMER or MetaCyc_GCP3_2294_MONOMER or MetaCyc_GCP3_2283_MONOMER | -
2-Hydroxymuconate semialdehyde:NAD+ 6-oxidoreductase | 2-Hydroxymuconate semialdehyde + H2O + NAD(+) <=> H(+) + NADH(2-) + (3E)-2-oxohex-3-enedioate | intracellular | 1.2.1.-, 1.2.1.32, 1.2.1.85 | MetaCyc_GCP3_1277_MONOMER | -
4-Oxalocrotonate carboxy-lyase | H(+) + (3E)-2-oxohex-3-enedioate <=> CO(2) + 2-Hydroxy-2,4-pentadienoate | intracellular | 4.1.1.77 | - | -
Glutaconyl-1-CoA carboxy-lyase | H(+) + trans-glutaconyl-CoA <=> CO(2) + crotonoyl-CoA(4-) | intracellular | 1.3.8.6, 4.1.1.70 | - | -
(S)-3-Hydroxybutanoyl-CoA hydro-lyase | H2O + crotonoyl-CoA(4-) <=> (S)-3-hydroxybutanoyl-CoA(4-) | intracellular | 4.2.1.-, 4.2.1.116, 4.2.1.17, 4.2.1.55 | CLJ_B3474 or MetaCyc_GCP3_3433_MONOMER | -
(S)-3-Hydroxybutanoyl-CoA:NADP+ oxidoreductase | H(+) + acetoacetyl-CoA(4-) + NADPH <=> (S)-3-hydroxybutanoyl-CoA(4-) + NADP(+) | intracellular | 1.1.1.157, 1.1.1.35 | CLJ_B3473 | -
4-Carboxymuconolactone carboxy-lyase | H(+) + 2-(carboxylatomethyl)-5-oxo-2,5-dihydro-2-furoate(2-) <=> CO(2) + 5-oxo-4,5-dihydro-2-furylacetate | intracellular | 4.1.1.44 | MetaCyc_GCP3_1976_MONOMER or MetaCyc_GCP3_2159_MONOMER | -
4-carboxymethylbut-3-en-4-olide enol-lactonohydrolase | H2O + 5-oxo-4,5-dihydro-2-furylacetate <=> H(+) + 3-oxoadipate | intracellular | 3.1.1.24 | - | -
2-Carboxy-2,5-dihydro-5-oxofuran-2-acetate lyase (decyclizing) | H(+) + 3-carboxy-cis,cis-muconate(3-) <=> 2-(carboxylatomethyl)-5-oxo-2,5-dihydro-2-furoate(2-) | intracellular | 5.5.1.2 | MetaCyc_GCP3_2588_MONOMER | -
Protocatechuate:oxygen 3,4-oxidoreductase (decyclizing) | 2 H(+) + 3-carboxy-cis,cis-muconate(3-) <=> 3,4-dihydroxybenzoate + dioxygen | intracellular | 1.13.11.3 | - | -

Genes: CLJ_B3472, CLJ_B3473, CLJ_B0401, CLJ_B2312, MetaCyc_GCP3_1128_MONOMER, MetaCyc_GCP3_2294_MONOMER, MetaCyc_GCP3_2283_MONOMER, CLJ_B3474, MetaCyc_GCP3_3433_MONOMER, MetaCyc_GCP3_1277_MONOMER, MetaCyc_GCP3_2588_MONOMER, MetaCyc_GCP3_1976_MONOMER, MetaCyc_GCP3_2159_MONOMER